# Riboflavin metabolism - Streptomyces noursei NK660
KEGG pathway salu00740
Organism: Streptomyces noursei NK660 (Prokaryotes > Bacteria > Actinomycetota > Streptomyces)
Genes are placed on KEGG's reference pathway by orthology. The organism may not use every step.
Class: Metabolism > Metabolism of cofactors and vitamins

## Riboflavin biosynthesis, plants and bacteria, GTP => riboflavin/FMN/FAD (module M00125, partly present)
1. GTP => 2,5-Diamino-6-(5-phospho-D-ribosylamino)pyrimidin-4(3H)-one. GTP + 4 H2O <=> Formate + 2,5-Diamino-6-(5-phospho-D-ribosylamino)pyrimidin-4(3H)-one + 2 Orthophosphate (R00425, EC 3.5.4.25). Catalysed by GTP cyclohydrolase II: DC74_8030; 3,4-dihydroxy 2-butanone 4-phosphate synthase / GTP cyclohydrolase II: DC74_1893.
2. 2,5-Diamino-6-(5-phospho-D-ribosylamino)pyrimidin-4(3H)-one => 5-Amino-6-(5'-phosphoribosylamino)uracil. 2,5-Diamino-6-(5-phospho-D-ribosylamino)pyrimidin-4(3H)-one + H2O <=> 5-Amino-6-(5'-phosphoribosylamino)uracil + Ammonia (R03459, EC 3.5.4.26). Catalysed by diaminohydroxyphosphoribosylaminopyrimidine deaminase / 5-amino-6-(5-phosphoribosylamino)uracil reductase: DC74_1896.
3. 5-Amino-6-(5'-phosphoribosylamino)uracil => 5-Amino-6-(5'-phospho-D-ribitylamino)uracil. 5-Amino-6-(5'-phospho-D-ribitylamino)uracil + NADP+ <=> 5-Amino-6-(5'-phosphoribosylamino)uracil + NADPH + H+ (R03458, EC 1.1.1.193). Catalysed by diaminohydroxyphosphoribosylaminopyrimidine deaminase / 5-amino-6-(5-phosphoribosylamino)uracil reductase: DC74_1896.
4. 5-Amino-6-(5'-phospho-D-ribitylamino)uracil => 5-Amino-6-(1-D-ribitylamino)uracil. Reaction R07280. No gene is listed for this step.
5. New starting compound: D-Ribulose 5-phosphate => L-3,4-Dihydroxybutan-2-one 4-phosphate. D-Ribulose 5-phosphate <=> L-3,4-Dihydroxybutan-2-one 4-phosphate + Formate (R07281, EC 4.1.99.12). Catalysed by 3,4-dihydroxy 2-butanone 4-phosphate synthase / GTP cyclohydrolase II: DC74_1893.
6. 5-Amino-6-(1-D-ribitylamino)uracil + L-3,4-Dihydroxybutan-2-one 4-phosphate => 6,7-Dimethyl-8-(D-ribityl)lumazine. 5-Amino-6-(1-D-ribitylamino)uracil + L-3,4-Dihydroxybutan-2-one 4-phosphate <=> 6,7-Dimethyl-8-(D-ribityl)lumazine + 2 H2O + Orthophosphate (R04457, EC 2.5.1.78). Catalysed by 6,7-dimethyl-8-ribityllumazine synthase: DC74_1892.
7. 6,7-Dimethyl-8-(D-ribityl)lumazine => Riboflavin. 2 6,7-Dimethyl-8-(D-ribityl)lumazine <=> Riboflavin + 5-Amino-6-(1-D-ribitylamino)uracil (R00066, EC 2.5.1.9). Catalysed by riboflavin synthase: DC74_1895.
8. Riboflavin => FMN. ATP + Riboflavin <=> ADP + FMN (R00549, EC 2.7.1.26). Catalysed by riboflavin kinase / FMN adenylyltransferase: DC74_5797.
9. FMN => FAD. ATP + FMN <=> Diphosphate + FAD (R00161, EC 2.7.7.2). Catalysed by riboflavin kinase / FMN adenylyltransferase: DC74_5797.

## Further reactions
  FMN => Riboflavin. FMN + H2O <=> Riboflavin + Orthophosphate (R00548, EC 3.1.3.2). Catalysed by tartrate-resistant acid phosphatase type 5: DC74_6836.
  Dimethylallyl phosphate + Reduced FMN => Prenylated FMNH2. Dimethylallyl phosphate + Reduced FMN <=> Prenylated FMNH2 + Orthophosphate (R11225, EC 2.5.1.129). Catalysed by flavin prenyltransferase: DC74_3922, DC74_22, DC74_626, DC74_6183.
  FMN => Reduced FMN. Reduced FMN + NADP+ <=> FMN + NADPH + H+ (R05706, EC 1.5.1.38). Catalysed by FMN reductase: DC74_8131.
